The Consensus Genome-Scale Metabolic Model of Yeast (hongzhonglu/digital_cell_course): Terpenoid backbone biosynthesis
Organism: Saccharomyces cerevisiae S288C
9 reactions and 9 genes.

1. hydroxymethylglutaryl CoA reductase (r_0558), EC 1.1.1.34
   3-hydroxy-3-methylglutaryl-CoA + 2 H+ + 2 NADPH → (R)-mevalonate + CoA + 2 NADP(+)  (cytoplasm)
   Genes: HMG2 [YLR450W] or HMG1 [YML075C]
   Note: alternative MetaNetX ID MNXR100659 (PR #220)

2. mevalonate kinase (atp) (r_0735), EC 2.7.1.36
   (R)-mevalonate + ATP → (R)-5-phosphomevalonic acid + ADP + H+  (cytoplasm)
   Genes: ERG12 [YMR208W]

3. phosphomevalonate kinase (r_0904), EC 2.7.4.2
   (R)-5-phosphomevalonic acid + ATP → (R)-5-diphosphomevalonic acid + ADP  (cytoplasm)
   Genes: ERG8 [YMR220W]

4. mevalonate pyrophoshate decarboxylase (r_0739), EC 4.1.1.33
   (R)-5-diphosphomevalonic acid + ATP → ADP + CO2 + isopentenyl diphosphate + phosphate  (cytoplasm)
   Genes: MVD1 [YNR043W]

5. dimethylallyltranstransferase (r_0355), EC 2.5.1.1, 2.5.1.10
   isopentenyl diphosphate + prenyl diphosphate(3-) → diphosphate + geranyl diphosphate  (cytoplasm)
   Genes: ERG20 [YJL167W]

6. geranyltranstransferase (r_0462), EC 2.5.1.1, 2.5.1.10
   geranyl diphosphate + isopentenyl diphosphate → farnesyl diphosphate + diphosphate  (cytoplasm)
   Genes: ERG20 [YJL167W]

7. isopentenyl-diphosphate D-isomerase (r_0667), EC 5.3.3.2
   isopentenyl diphosphate ⇌ prenyl diphosphate(3-)  (cytoplasm)
   Genes: IDI1 [YPL117C]

8. hydroxymethylglutaryl CoA synthase (r_0560), EC 2.3.3.10
   acetoacetyl-CoA + acetyl-CoA + H2O → 3-hydroxy-3-methylglutaryl-CoA + CoA + H+  (mitochondrion)
   Genes: ERG13 [YML126C]

9. S-Adenosyl-L-methionine:protein-C-terminal-S-farnesyl-L-cysteine O-methyltransferase (r_4233), EC 2.1.1.100
   S-adenosyl-L-methionine + Protein C-terminal S-farnesyl-L-cysteine ⇌ S-adenosyl-L-homocysteine + Protein C-terminal S-farnesyl-L-cysteine methyl ester  (cytoplasm)
   Genes: STE14 [YDR410C]
   Note: added after new annotation (PR #142)

Genes: ERG20, HMG2, HMG1, ERG13, IDI1, ERG12, MVD1, ERG8, STE14